# Biosynthesis of various other secondary metabolites - Enterobacter cloacae GGT036
KEGG pathway eclg00997
Organism: Enterobacter cloacae GGT036 (Prokaryotes > Bacteria > Enterobacteria > Enterobacter)
The steps and any description are KEGG's general ones. This genome's genes are matched to them by orthology.
Class: Metabolism > Biosynthesis of other secondary metabolites

[Reactions]
* L-Lysine => N6-Hydroxy-L-lysine. L-Lysine + Oxygen + NADPH + H+ <=> N6-Hydroxy-L-lysine + NADP+ + H2O (R00448, EC 1.14.13.59). Catalysed by lysine N6-hydroxylase: EC036_28790.
* N6-Hydroxy-L-lysine => N6-Acetyl-N6-hydroxy-L-lysine. Acetyl-CoA + N6-Hydroxy-L-lysine <=> CoA + N6-Acetyl-N6-hydroxy-L-lysine (R03168, EC 2.3.1.102). Catalysed by acetyl CoA:N6-hydroxylysine acetyl transferase: EC036_28770.
* N6-Acetyl-N6-hydroxy-L-lysine => N2-Citryl-N6-acetyl-N6-hydroxy-L-lysine. Citrate + N6-Acetyl-N6-hydroxy-L-lysine + ATP <=> N2-Citryl-N6-acetyl-N6-hydroxy-L-lysine + AMP + Diphosphate (R10090, EC 6.3.2.38). Catalysed by N2-citryl-N6-acetyl-N6-hydroxylysine synthase: EC036_28760.
* N2-Citryl-N6-acetyl-N6-hydroxy-L-lysine => Aerobactin. N2-Citryl-N6-acetyl-N6-hydroxy-L-lysine + N6-Acetyl-N6-hydroxy-L-lysine + ATP <=> Aerobactin + AMP + Diphosphate (R10091, EC 6.3.2.39). Catalysed by aerobactin synthase: EC036_28780.
